ecoli_k12_genome (kshitijtandon/fisabio-gapseq-workshop): thiamine salvage IV (yeast)
Organism: an organism or community that the file does not name
5 reactions and 3 genes.

1. ATP:4-amino-5-hydroxymethyl-2-methylpyrimidine 5-phosphotransferase (rxn02484_c0), EC 2.7.1.49
   ATP + Toxopyrimidine => H+ + ADP + 4-Amino-5-phosphomethyl-2-methylpyrimidine  (cytosol)
   Genes: NP_416606.1

2. ATP:4-amino-2-methyl-5-phosphomethylpyrimidine phosphotransferase (rxn03108_c0), EC 2.7.4.7
   H+ + ATP + 4-Amino-5-phosphomethyl-2-methylpyrimidine <=> ADP + 4-Amino-2-methyl-5-diphosphomethylpyrimidine  (cytosol)
   Genes: NP_416606.1

3. 2-methyl-4-amino-5-hydroxymethylpyrimidine-diphosphate:4-methyl-5-(2-phosphoethyl)-thiazole 2-methyl-4-aminopyridine-5-methenyltransferase (rxn02305_c0), EC 2.5.1.3
   4-Methyl-5--2-phosphoethyl-thiazole + 4-Amino-2-methyl-5-diphosphomethylpyrimidine => PPi + Thiamine phosphate  (cytosol)
   Genes: NP_418421.1

4. thiamine-phosphate diphosphorylase (rxn23042_c0), EC 2.5.1.3
   H+ + 4-Amino-2-methyl-5-diphosphomethylpyrimidine + 2-(2-Carboxy-4-methylthiazol-5-yl)ethyl phosphate => PPi + CO2 + Thiamine phosphate  (cytosol)
   Genes: NP_418421.1

5. ATP:4-methyl-5-(2-hydroxyethyl)-thiazole 2-phosphotransferase (rxn03075_c0), EC 2.7.1.50
   ATP + 4-Methyl-5--2-hydroxyethyl-thiazole => H+ + ADP + 4-Methyl-5--2-phosphoethyl-thiazole  (cytosol)
   Genes: NP_416607.1

Genes: NP_418421.1, NP_416606.1, NP_416607.1